. (ModelSEED/MicrobiomeNotebooks), a genome-scale metabolic model of Ruminococcus gauvreauii DSM 19829: subsystems with one or two reactions
The model file names no subsystems; reactions are grouped by the subsystem or pathway that their identifiers have in BiGG, VMH, KEGG or MetaCyc, so a group may be only a fragment of its pathway.

Biosynthesis of siderophore group nonribosomal peptides
- H2O + Isochorismate → Pyruvate + 2,3-Dihydroxy-2,3-dihydrobenzoate in the cytosol. Isochorismate pyruvate-hydrolase (EC 3.3.2.1), encoded by DBGIOG_03025.

Glutathione metabolism
- H2O + Cys-Gly ⇌ Glycine + L-Cysteine in the cytosol. L-cysteinylglycine dipeptidase (EC 3.4.11.1, 3.4.11.2, 3.4.11.23), encoded by DBGIOG_00165 or DBGIOG_05310 or DBGIOG_15305 or DBGIOG_00915.
- ATP + L-Glutamate + L-Cysteine → ADP + Phosphate + H+ + gamma-Glutamylcysteine in the cytosol. L-Glutamate:L-cysteine gamma-ligase (ADP-forming) (EC 6.3.2.2), encoded by DBGIOG_18195.

Lysine degradation
- L-Lysine + H+ → CO2 + Cadaverine in the cytosol. L-lysine carboxy-lyase (cadaverine-forming) (EC 4.1.1.18), encoded by DBGIOG_02410.
- 2-Oxo-6-aminocaproate → H2O + H+ + delta1-Piperideine-2-carboxylate in the cytosol. 6-Amino-2-oxohexanoate cyclation, no gene assigned.

S-adenosyl-L-methionine cycle I
- S-Ribosylhomocysteine → Homocysteine + 4-5-dihydroxy-2-3-pentanedione in the cytosol. S-ribosylhomocysteine lyase (EC 4.4.1.21), encoded by DBGIOG_02930.

(aminomethyl)phosphonate degradation
- H2O + PPi → 2 Phosphate + H+ in the cytosol. diphosphate phosphohydrolase (EC 3.6.1.1), encoded by DBGIOG_08860.

Taurine and hypotaurine metabolism
- ATP + Acetate ⇌ ADP + Acetylphosphate in the cytosol. ATP:acetate phosphotransferase (EC 2.7.2.1, 2.7.2.15), encoded by DBGIOG_01705.
- Phosphate + Acetyl-CoA ⇌ CoA + Acetylphosphate in the cytosol. acetyl-CoA:phosphate acetyltransferase (EC 2.3.1.8), encoded by DBGIOG_01710.

Fructose and mannose metabolism
- ATP + D-fructose-1-phosphate → ADP + H+ + D-fructose-1,6-bisphosphate in the cytosol. ATP:D-fructose-1-phosphate 6-phosphotransferase (EC 2.7.1.56), encoded by DBGIOG_02385 or DBGIOG_12705.
- D-fructose-1-phosphate ⇌ Glycerone-phosphate + D-Glyceraldehyde in the cytosol. D-Fructose 1-phosphate D-glyceraldehyde-3-phosphate-lyase (EC 4.1.2.13), encoded by DBGIOG_02865 or DBGIOG_08345 or DBGIOG_12735.

Steroid hormone biosynthesis
- H2O + Estrone 3-sulfate ⇌ Sulfate + H+ + Estrone in the cytosol. Estrone 3-sulfate sulfohydrolase (EC 3.1.6.1, 3.1.6.2), encoded by DBGIOG_07130 or DBGIOG_08070 or DBGIOG_08075.

Phosphonate and phosphinate metabolism
- Pyruvate + Ciliatine ⇌ L-Alanine + Phosphonoacetaldehyde in the cytosol. (2-Aminoethyl)phosphonate:pyruvate aminotransferase (EC 2.6.1.37), encoded by DBGIOG_16485.
- H2O + Phosphonoacetaldehyde → Phosphate + H+ + Acetaldehyde in the cytosol. 2-Phosphonoacetaldehyde phosphonohydrolase (EC 3.11.1.1), encoded by DBGIOG_16490.

L-lysine biosynthesis I
- Pyruvate + L-Aspartate4-semialdehyde → 2 H2O + H+ + Dihydrodipicolinate in the cytosol. L-Aspartate-4-semialdehyde hydro-lyase (adding pyruvate and cyclizing) (EC 4.2.1.52), encoded by DBGIOG_09275 or DBGIOG_11640.

superpathway of phospholipid biosynthesis I (bacteria)
- Glycerol-3-phosphate + strcoa → CoA + 1-octadecanoyl-sn-glycerol 3-phosphate in the cytosol. acyl-CoA:sn-glycerol-3-phosphate 1-O-acyltransferase (EC 2.3.1.15), encoded by DBGIOG_18700.

Carbon fixation in photosynthetic organisms
- Sedoheptulose 1,7-bisphosphate ⇌ Glycerone-phosphate + D-Erythrose4-phosphate in the cytosol. Sedoheptulose 1,7-bisphosphate D-glyceraldehyde-3-phosphate-lyase (EC 4.1.2.-, 4.1.2.13), encoded by DBGIOG_02865 or DBGIOG_08345 or DBGIOG_12735.
- D-fructose-6-phosphate + Glyceraldehyde3-phosphate ⇌ D-Xylulose5-phosphate + D-Erythrose4-phosphate in the cytosol. D-Fructose 6-phosphate:D-glyceraldehyde-3-phosphate glycolaldehyde transferase (EC 2.2.1.1), encoded by DBGIOG_09665 or DBGIOG_09670 or DBGIOG_14475 or DBGIOG_16975 or DBGIOG_16980 or DBGIOG_09670 or DBGIOG_14480 or DBGIOG_16980 or DBGIOG_09665 or DBGIOG_14475 or DBGIOG_16975.

Aminobenzoate degradation
- H2O + Benzamide → NH3 + Benzoate in the cytosol. Acylamide aminohydrolase (EC 3.5.1.4), encoded by DBGIOG_09520.

Lipoic acid metabolism
- ATP + Lipoate → PPi + Lipoyl-AMP in the cytosol. ATP:lipoate adenylyltransferase (EC 2.7.7.63), encoded by DBGIOG_13185.
- ATP + (R)-Lipoic acid → PPi + Lipoyl-AMP in the cytosol. ATP:lipoate adenylyltransferase (EC 2.7.7.63), encoded by DBGIOG_13185.

Biotin metabolism
- ATP + BIOT → PPi + Biotinyl-5-AMP in the cytosol. Biotin:CoA ligase (AMP-forming) (EC 6.2.1.11, 6.3.4.10, 6.3.4.11), encoded by DBGIOG_09785.
- Biotinyl-5-AMP + Apo-[carboxylase] ⇌ AMP + H+ + Holo-[carboxylase] in the cytosol. Biotinyl-5'-AMP:apo-[carboxylase] ligase (AMP-forming) (EC 6.3.4.10, 6.3.4.11, 6.3.4.15), encoded by DBGIOG_09785.

superoxide radicals degradation
- O2 + H2O2 → 2 H+ + 2 O2- in the cytosol. Superoxide:superoxide oxidoreductase (EC 1.15.1.1), encoded by DBGIOG_02275.

superpathway of chorismate metabolism
- H2O + GTP → Formate + H+ + 7,8-Dihydroneopterin 3'-triphosphate in the cytosol. GTP 7,8-8,9-dihydrolase (EC 3.5.4.16), encoded by DBGIOG_06680.

choline-O-sulfate degradation
- H2O + Choline sulfate → Sulfate + H+ + Choline in the cytosol. Choline sulfate sulfohydrolase (EC 3.1.6.6), encoded by DBGIOG_05735 or DBGIOG_08080 or DBGIOG_08090.

Ubiquinone and other terpenoid-quinone biosynthesis
- 2-Oxoglutarate + L-Tyrosine ⇌ L-Glutamate + p-hydroxyphenylpyruvate in the cytosol. L-Tyrosine:2-oxoglutarate aminotransferase (EC 2.6.1.1, 2.6.1.5, 2.6.1.57), encoded by DBGIOG_00425 or DBGIOG_02390 or DBGIOG_06390 or DBGIOG_14925 or DBGIOG_16800 or DBGIOG_18145 or DBGIOG_18145 or DBGIOG_13280.
- 2-Oxoglutarate + H+ + Isochorismate → CO2 + 2-Succinyl-5-enolpyruvyl-6-hydroxy-3-cyclohexene-1-carboxylate in the cytosol. 2-succinyl-5-enolpyruvyl-6-hydroxy-3-cyclohexene-1-carboxylate synthase (EC 2.2.1.9), encoded by DBGIOG_13510.

Ascorbate and aldarate metabolism
- D-Glucarate → H2O + 5-Dehydro-4-deoxy-D-glucarate in the cytosol. D-Glucarate hydro-lyase (EC 4.2.1.40), encoded by DBGIOG_13330.

rubber biosynthesis
- Isopentenyldiphosphate + Farnesyldiphosphate → PPi + H+ + trans,trans,cis-Geranylgeranyl diphosphate in the cytosol. Farnesyl diphosphate:Isopentenyl diphosphate farnesyl cistransferase (EC 2.5.1.-), encoded by DBGIOG_02835.

glycerol degradation V
- Phosphoenolpyruvate + Glycerone ⇌ Pyruvate + Glycerone-phosphate in the cytosol. Phosphoenolpyruvate:glycerone phosphotransferase (EC 2.7.1.121), encoded by DBGIOG_04230 or DBGIOG_08155 or DBGIOG_13495.

Lipopolysaccharide biosynthesis
- UDP-3-O-(beta-hydroxymyristoyl)-D-glucosamine + HMA → UDP-2,3-bis(3-hydroxytetradecanoyl)glucosamine + ACP in the cytosol. (3R)-3-hydroxymyristoyl-[acyl-carrier protein]:UDP-3-O-[(3R)-3-hydroxymyristoyl]-alpha-D-glucosamine N-acetyltransferase (EC 2.3.1.191), encoded by DBGIOG_17160.
- UDP-N-acetylglucosamine + H+ + HMA → UDP-3-O-(beta-hydroxymyristoyl)-N-acetylglucosamine + ACP in the cytosol. (R)-3-Hydroxytetradecanoly-[acyl-carrier-protein]:UDP-N-acetyl-glucosamine 3-O-(3-hydroxytetradecanoyl)transferase (EC 2.3.1.129), encoded by DBGIOG_01675 or DBGIOG_02155 or DBGIOG_02305 or DBGIOG_11675 or DBGIOG_15640 or DBGIOG_17865.

adenosylcobalamin biosynthesis II (aerobic)
- S-Adenosyl-L-methionine + UroporphyrinogenIII ⇌ S-Adenosyl-homocysteine + H+ + Precorrin 1 in the cytosol. S-adenosyl-L-methionine:uroporphyrinogen-III C-methyltransferase (EC 2.1.1.107), encoded by DBGIOG_01300.
- S-Adenosyl-L-methionine + Precorrin 1 ⇌ S-Adenosyl-homocysteine + Precorrin 2 in the cytosol. S-adenosyl-L-methionine:precorrin-1 C-methyltransferase (EC 2.1.1.107), encoded by DBGIOG_01300.

superpathway of methylglyoxal degradation
- D-Lactate + Ubiquinone-8 → Pyruvate + Ubiquinol-8 in the cytosol. D-lactate dehydrogenase (EC 1.1.-.-, 1.1.2.4, 1.1.5.-), encoded by DBGIOG_09415.

acetoin degradation
- NAD + CoA + ACTN ⇌ NADH + Acetyl-CoA + H+ + Acetaldehyde in the cytosol. acetyl-CoA:acetoin O-acetyltransferase (EC 2.3.1.190), encoded by DBGIOG_13175 and DBGIOG_13170.

ophiobolin F biosynthesis
- Isopentenyldiphosphate + Geranylgeranyl diphosphate → PPi + H+ + pendp in the cytosol. geranylgeranyl-diphosphate:isopentenyl-diphosphate transtransferase (EC 2.5.1.81), encoded by DBGIOG_01100.

Sulfur metabolism
- 3-phosphoadenylylsulfate + trdrd → Adenosine 3-5-bisphosphate + H+ + Sulfite + trdox in the cytosol. adenosine 3',5'-bisphosphate,sulfite:oxidized-thioredoxin oxidoreductase (3'-phosphoadenosine-5'-phosphosulfate -forming) (EC 1.8.4.8), encoded by DBGIOG_09245 or DBGIOG_11310.
- NH3 + H+ + 2-Oxobutyrate + H2S → H2O + Homocysteine in the cytosol. L-homocysteine hydrogen-sulfide-lyase (deaminating; 2-oxobutanoate-forming) (EC 4.4.1.2), no gene assigned.

phenylmercury acetate degradation
- NADP + Hg ⇌ NADPH + H+ + Hg2+ in the cytosol. Hg:NADP+ oxidoreductase (EC 1.16.1.1), encoded by DBGIOG_00830.

long-chain fatty acid activation
- ATP + CoA + ocdca → PPi + AMP + H+ + strcoa in the cytosol. acyl-coenzyme A ligase (EC 6.2.1.3), encoded by DBGIOG_02315 or DBGIOG_15635 or DBGIOG_17870.
- ATP + CoA + Myristic acid → PPi + AMP + H+ + Myristoyl-CoA in the cytosol. acyl-coenzyme A ligase (EC 6.2.1.3), encoded by DBGIOG_02315 or DBGIOG_15635 or DBGIOG_17870.

Caprolactam degradation
- H2O + 2-Oxepanone ⇌ H+ + 6-Hydroxyhexanoate in the cytosol. epsilon-Caprolactone lactonohydrolase (EC 3.1.1.-, 3.1.1.17), encoded by DBGIOG_13010 or DBGIOG_13100.

Styrene degradation
- H2O + Acrylamide → NH3 + Acrylate in the cytosol. AMID5 (EC 3.5.1.4), encoded by DBGIOG_09520.

superpathway of histidine, purine, and pyrimidine biosynthesis
- S-Dihydroorotate + Ubiquinone-8 → Orotate + Ubiquinol-8 in the cytosol. (S)-dihydroorotate:quinone oxidoreductase (EC 1.3.3.1, 1.3.5.2), encoded by DBGIOG_15265.

9-decynoate biosynthesis
- ATP + Decanoate + ACP → PPi + AMP + H+ + Decanoyl-ACP in the cytosol. acyl-[acyl-carrier-protein] synthetase  (n-C10:0) (EC 6.2.1.20), encoded by DBGIOG_01675 or DBGIOG_02155 or DBGIOG_02305 or DBGIOG_11675 or DBGIOG_15640 or DBGIOG_17865.

Tryptophan metabolism
- H2O + Indole-3-acetamide → NH3 + Indoleacetate in the cytosol. Indole-3-acetamide amidohydrolase (EC 3.5.1.4), encoded by DBGIOG_09520.
- 2-Amino-3-carboxymuconate semialdehyde → H2O + Quinolinate in the cytosol. rxn02989, no gene assigned.

sedoheptulose bisphosphate bypass
- ATP + Sedoheptulose7-phosphate → ADP + H+ + Sedoheptulose 1,7-bisphosphate in the cytosol. ATP:Sedoheptulose 7-phosphate 1-phosphotransferase (EC 2.7.1.11), encoded by DBGIOG_05050 or DBGIOG_09705 or DBGIOG_16895.

enterobacterial common antigen biosynthesis
- 2-Oxoglutarate + dTDP-4-amino-4,6-dideoxy-D-galactose ⇌ L-Glutamate + dTDP-4-oxo-6-deoxy-D-glucose in the cytosol. dTDP-4-amino-4,6-dideoxy-D-galactose:2-oxoglutarate aminotransferase (EC 2.6.1.-, 2.6.1.33, 2.6.1.59), encoded by DBGIOG_13755.

lactate biosynthesis (archaea)
- Glyceraldehyde3-phosphate → Phosphate + enolaldehyde in the cytosol. RXN-8075, encoded by DBGIOG_15805 or DBGIOG_17830 or DBGIOG_18925.

methanogenesis from trimethylamine
- H+ + (CH3)3N + MttC-Proteins ⇌ (CH3)2NH + Methylated-MttC-Proteins in the cytosol. trimethylamine-corrinoid protein Co-methyltransferase (EC 2.1.1.250), encoded by DBGIOG_07320 or DBGIOG_07715 or DBGIOG_10810 or DBGIOG_13910.

thiazole biosynthesis II (aerobic bacteria)
- 1-deoxy-D-xylulose5-phosphate + Iminoglycine + C-terminal Gly-NH-CH(2)-C(O)SH residue → 2 H2O + H+ + (2R,5Z)-4-methyl-5-[2-(phosphonatooxy)ethylidene]-2,5-dihydro-1,3-thiazole-2-carboxylate + C-terminal Gly-Gly residue in the cytosol. thiazole synthase (EC 2.8.1.10), encoded by DBGIOG_11740.
- ATP + C-terminal Gly-Gly residue → PPi + Adenylated-ThiS-Proteins in the cytosol. ATP:[ThiS] adenylyltransferase (EC 2.7.7.73, 2.7.7.M15), encoded by DBGIOG_11735.

reductive acetyl coenzyme A pathway I (homoacetogenic bacteria)
- Acetyl-CoA + Corrinoid-Fe-S-proteins [c0] ⇌ CoA + CO + CH3-Co(III)FeSP in the cytosol. acetyl-CoA:corrinoid protein O-acetyltransferase (EC 2.3.1.169), encoded by DBGIOG_01500.
- H2O + CO + 2 Oxidizedferredoxin ⇌ CO2 + 3 H+ + 2 Reducedferredoxin in the cytosol. [c0] (EC 1.2.7.4), encoded by DBGIOG_01510 or DBGIOG_15360.

pyruvate fermentation to acetate and lactate I
- NAD + CoA + Pyruvate ⇌ NADH + CO2 + Acetyl-CoA in the cytosol. pyruvate:NAD+ 2-oxidoreductase (CoA-acetylating) (EC 1.2.1.-, 1.2.1.M10, 1.2.4.1), encoded by DBGIOG_13165.

superpathway of branched chain amino acid biosynthesis
- NADP + (2R)-2,3-dihydroxy-3-methylbutanoate ⇌ NADPH + H+ + (2S)-2-hydroxy-2-methyl-3-oxobutanoate in the cytosol. (R)-2,3-Dihydroxy-3-methylbutanoate:NADP+ oxidoreductase (isomerizing) (EC 1.1.1.86), encoded by DBGIOG_18515 or DBGIOG_18515.

ATP biosynthesis
- ADP [cytosol] + Phosphate [cytosol] + 4 H+ [extracellular] ⇌ H2O [cytosol] + ATP [cytosol] + 3 H+ [cytosol]. F(1)-ATPase (EC 3.6.3.14, 7.1.2.2), encoded by DBGIOG_05445 or DBGIOG_11290 or DBGIOG_05455 or DBGIOG_11280 or DBGIOG_05460 or DBGIOG_11285 or DBGIOG_05450 or DBGIOG_11270 or DBGIOG_05435 or DBGIOG_11265 or DBGIOG_05440 or DBGIOG_11275 or DBGIOG_05430 or DBGIOG_11260 or DBGIOG_05425 or DBGIOG_11255.

thiamine diphosphate biosynthesis I (E. coli)
- 2 H+ + 4-Amino-2-methyl-5-diphosphomethylpyrimidine + (2R,5Z)-4-methyl-5-[2-(phosphonatooxy)ethylidene]-2,5-dihydro-1,3-thiazole-2-carboxylate → CO2 + PPi + Thiamine phosphate in the cytosol. thiamin phosphate synthase (EC 2.5.1.3), encoded by DBGIOG_16770.

bis(guanylyl molybdenum cofactor) biosynthesis
- H+ + Molybdopterin + Mo-molybdopterin ⇌ H2O + bis(molybdenum cofactor) in the cytosol. [c0], encoded by DBGIOG_01440.
- 2 GTP + bis(molybdenum cofactor) ⇌ 2 PPi + bis(guanylyl molybdopterin) cofactor in the cytosol. [c0] (EC 2.7.7.77), encoded by DBGIOG_01440.

thiazole biosynthesis I (facultative anaerobic bacteria)
- NADPH + S-Adenosyl-L-methionine + L-Tyrosine → NADP + L-Methionine + p-Cresol + 5'-Deoxyadenosine + Iminoglycine in the cytosol. [c0] (EC 4.1.99.19), encoded by DBGIOG_11745.
- C15812 + Adenylated-ThiS-Proteins + 2 Reducedferredoxin → AMP + Sulfur-Carrier-Proteins-ThiI + C-terminal Gly-NH-CH(2)-C(O)SH residue + 2 Oxidizedferredoxin in the cytosol. [c0], encoded by DBGIOG_16255.

guanylyl molybdenum cofactor biosynthesis
- GTP + Mo-molybdopterin ⇌ PPi + MGD in the cytosol. MobA (EC 2.7.7.77), encoded by DBGIOG_01440.

methylerythritol phosphate pathway I
- H2O + 1-Hydroxy-2-methyl-2-butenyl 4-diphosphate + Oxidized-flavodoxins ⇌ 2 H+ + 2-C-methyl-D-erythritol2-4-cyclodiphosphate + Reduced-flavodoxins in the cytosol. [c0] (EC 1.17.7.3), encoded by DBGIOG_16530.

Entner-Doudoroff pathway III (semi-phosphorylative)
- H2O + NAD + Glyceraldehyde3-phosphate → NADH + 2 H+ + 3-Phosphoglycerate in the cytosol. RXN-3443 (EC 1.2.1.3), encoded by DBGIOG_07515 or DBGIOG_08360 or DBGIOG_10980 or DBGIOG_12055 or DBGIOG_12070 or DBGIOG_14960 or DBGIOG_17970 or DBGIOG_17975.

thioredoxin pathway
- NADP + Red-Thioredoxin ⇌ NADPH + H+ + Ox-Thioredoxin in the cytosol. NADPH-thioredoxin reductase (EC 1.8.1.9), encoded by DBGIOG_11250.

glycogen degradation I
- Phosphate + Maltotetraose ⇌ Glucose-1-phosphate + Amylotriose in the cytosol. maltodextrin phosphorylase (EC 2.4.1.1), encoded by DBGIOG_08890.

thiazole component of thiamine diphosphate biosynthesis I
- L-Cysteine + Sulfur-Carrier-Proteins-ThiI → L-Alanine + C15812 in the cytosol. cysteine:[ThiI sulfur-carrier protein]-L-cysteine sulfurtransferase desulfurase, encoded by DBGIOG_15185 or DBGIOG_15770 or DBGIOG_16250 or DBGIOG_17800.

tetrahydromethanopterin biosynthesis
- 4-(beta-D-ribofuranosyl)-N-succinylaminobenzene 5'-phosphate ⇌ Fumarate + (1S)-1-(4-aminophenyl)-1,4-anhydro-5-O-phosphonato-D-ribitol in the cytosol. [c0] (EC 4.3.2.-), encoded by DBGIOG_16585.

aminopropanol phosphate biosynthesis II
- H+ + L-2-Amino-acetoacetate → CO2 + Aminoacetone in the cytosol. L-2-amino-3-oxobutanoate decarboxylation (spontaneous), no gene assigned.

L-lysine degradation VII
- H2O2 + 2-Oxo-6-aminocaproate → H2O + CO2 + 5-Aminopentanoate in the cytosol. RXN-8243, no gene assigned.

coenzyme M biosynthesis I
- Sulfoacetaldehyde + L-Cysteine → 2-(sulfomethyl)thiazolidine-4-carboxylic acid + H2O in the cytosol. sulfomethyl thiazolidine synthase, no gene assigned.
- sulfoethylcysteine + H2O → NH3 + Pyruvate + CoM in the cytosol. coenzyme M synthase, no gene assigned.

glucose and glucose-1-phosphate degradation
- H2O + Glucose-1-phosphate → Phosphate + D-Glucose in the cytosol. D-Glucose-1-phosphate phosphohydrolase (EC 3.1.3.10), no gene assigned.

Tyrosine metabolism
- H+ + L-Tyrosine → Tyramine + CO2 in the cytosol. L-tyrosine carboxy-lyase (tyramine-forming) (EC 4.1.1.25, 4.1.1.28), no gene assigned.

archaetidylinositol biosynthesis
- Inositol 3-phosphate + 5'-O-[({[(2S)-2,3-bis{[(3R,7R,11R)-3,7,11,15-tetramethylhexadecyl]oxy}propoxy]phosphinato}oxy)phosphinato]cytidine → CMP + H+ + (2S)-2,3-bis{[(3R,7R,11R)-3,7,11,15-tetramethylhexadecyl]oxy}propyl (1S,2R,3S,4S,5R,6R)-2,3,4,6-tetrahydroxy-5-(phosphonatooxy)cyclohexyl phosphate in the cytosol. rxn44994_c0 (EC 2.7.8.39), no gene assigned.
- H2O + (2S)-2,3-bis{[(3R,7R,11R)-3,7,11,15-tetramethylhexadecyl]oxy}propyl (1S,2R,3S,4S,5R,6R)-2,3,4,6-tetrahydroxy-5-(phosphonatooxy)cyclohexyl phosphate → Phosphate + 2,3-O-diphytanyl-sn-glycero-1-phospho-myo-inositol in the cytosol. rxn47256_c0, no gene assigned.